SRR9222086.asm1 (Gibbons-Lab/2021_microbiome_course_data): Murein Biosynthesis
Organism: an organism or community that the file does not name
12 reactions and 7 genes.
The model file names no subsystems; reactions are grouped by the subsystem or pathway that their identifiers have in BiGG, VMH, KEGG or MetaCyc, so a group may be only a fragment of its pathway.

- H2O + Two linked disacharide pentapeptide and tripeptide murein units (uncrosslinked, middle of chain) → D-Alanine + Two linked disacharide tetrapeptide and tripeptide murein units (uncrosslinked, middle of chain) in the periplasm. Murein D,D-carboxypeptidase (murein5p3p) (periplasm) (EC 3.4.16.4), encoded by k141_6_34. MetaNetX MNXR143209.
- H2O + Two linked disacharide tetrapeptide and tripeptide murein units (uncrosslinked, middle of chain) → D-Alanine + Two linked disacharide tripeptide murein units (uncrosslinked, middle of chain) in the periplasm. Murein L,D-carboxypeptidase (murein4p3p) (periplasm) (EC 3.4.17.13), no gene assigned. MetaNetX MNXR143240.
- 2 Undecaprenyl-diphospho-N-acetylmuramoyl-(N-acetylglucosamine)-L-ala-D-glu-meso-2,6-diaminopimeloyl-D-ala-D-ala [cytosol] → 2 H+ [cytosol] + Two linked disacharide pentapeptide murein units (uncrosslinked, middle of chain) [periplasm] + 2 Undecaprenyl diphosphate [cytosol]. Murein polymerizing transglycosylase, encoded by k141_119_1 or k141_124_9 or k141_6_16 or (k141_119_1 and k141_124_9) or (k141_119_1 and k141_6_11) or (k141_119_1 and k141_124_9 and k141_6_11) or (k141_119_1 and k141_34_4 and k141_6_11). MetaNetX MNXR143249.
- Two linked disacharide pentapeptide murein units (uncrosslinked, middle of chain) → D-Alanine + Two disacharide linked murein units, pentapeptide crosslinked tetrapeptide (A2pm->D-ala) (middle of chain) in the periplasm. Murein crosslinking transpeptidase 1A:(A2pm->D-ala) (periplasm), encoded by k141_124_9 or k141_235_50 or k141_6_16 or (k141_124_9 and k141_235_50 and k141_6_16). MetaNetX MNXR101426.
- H2O + Two disacharide linked murein units, pentapeptide crosslinked tetrapeptide (A2pm->D-ala) (middle of chain) → D-Alanine + Two disacharide linked murein units, tetrapeptide corsslinked tetrapeptide (A2pm->D-ala) (middle of chain) in the periplasm. Murein D,D-carboxypeptidase (murein5px4p) (periplasm) (EC 3.4.16.4), encoded by k141_6_34. MetaNetX MNXR143206.
- H2O + Two disacharide linked murein units, pentapeptide crosslinked tetrapeptide (A2pm->D-ala) (middle of chain) → D-Alanyl-D-alanine + Two disacharide linked murein units, tripeptide crosslinked tetrapeptide (A2pm->D-ala) (middle of chain) in the periplasm. Murein L,D-carboxypeptidase (murein5px4p) (periplasm) (EC 3.4.17.13), no gene assigned. MetaNetX MNXR143237.
- Two linked disacharide pentapeptide murein units (uncrosslinked, middle of chain) → D-Alanyl-D-alanine + Two disacharide linked murein units, pentapeptide corsslinked tripeptide (A2pm->A2pm) (middle of chain) in the periplasm. Murein crosslinking transpeptidase 1B:(A2pm->A2pm) (periplasm), encoded by k141_124_9 or k141_235_50. MetaNetX MNXR143204.
- H2O + Two linked disacharide pentapeptide murein units (uncrosslinked, middle of chain) → D-Alanine + Two linked disacharide pentapeptide and tetrapeptide murein units (uncrosslinked, middle of chain) in the periplasm. Murein D,D-carboxypeptidase (murein5p5p) (periplasm) (EC 3.4.16.4), encoded by k141_6_34. MetaNetX MNXR101431.
- H2O + Two linked disacharide pentapeptide and tetrapeptide murein units (uncrosslinked, middle of chain) → D-Alanine + Two linked disacharide tetrapeptide murein units (uncrosslinked, middle of chain) in the periplasm. Murein D,D-carboxypeptidase (murein5p4p) (periplasm) (EC 3.4.16.4), encoded by k141_6_34. MetaNetX MNXR143208.
- Two linked disacharide pentapeptide murein units (uncrosslinked, middle of chain) [periplasm] + Undecaprenyl-diphospho-N-acetylmuramoyl-(N-acetylglucosamine)-L-ala-D-glu-meso-2,6-diaminopimeloyl-D-ala-D-ala [cytosol] → H+ [cytosol] + Three linked disacharide pentapeptide murein units (uncrosslinked, middle of chain) [periplasm] + Undecaprenyl diphosphate [cytosol]. Murein polymerizing transglycosylase 2 (three linked units), encoded by k141_119_1 or k141_124_9 or (k141_119_1 and k141_124_9) or (k141_119_1 and k141_6_11) or (k141_119_1 and k141_124_9 and k141_6_11) or (k141_119_1 and k141_34_4 and k141_6_11). MetaNetX MNXR143250.
- Three linked disacharide pentapeptide murein units (uncrosslinked, middle of chain) → 2 D-Alanine + Three disacharide linked murein units (pentapeptide crosslinked tetrapeptide (A2pm->D-ala) tetrapeptide corsslinked tetrapeptide (A2pm->D-ala)) (middle of chain) in the periplasm. Murein crosslinking transpeptidase 1A:(A2pm->D-ala) (periplasm), encoded by k141_124_9 or k141_235_50 or k141_6_16 or (k141_124_9 and k141_235_50 and k141_6_16). MetaNetX MNXR143205.
- H2O + Three disacharide linked murein units (pentapeptide crosslinked tetrapeptide (A2pm->D-ala) tetrapeptide corsslinked tetrapeptide (A2pm->D-ala)) (middle of chain) → D-Alanine + Three disacharide linked murein units (tetrapeptide crosslinked tetrapeptide (A2pm->D-ala) & tetrapeptide corsslinked tetrapeptide (A2pm->D-ala)) (middle of chain) in the periplasm. Murein D,D-carboxypeptidase (murein5px4px4p) (periplasm) (EC 3.4.16.4), encoded by k141_6_34. MetaNetX MNXR143207.

Genes: k141_124_9, k141_235_50, k141_6_16, k141_6_34, k141_119_1, k141_6_11, k141_34_4